1768.0 (lanl/friendlyNets): Glycine, serine and threonine metabolism
Organism: Mycobacterium kansasii
22 reactions and 43 genes.
The model file names no subsystems; reactions are grouped by the subsystem or pathway that their identifiers have in BiGG, VMH, KEGG or MetaCyc, so a group may be only a fragment of its pathway.

1. ATP:L-aspartate 4-phosphotransferase, EC 2.7.2.4
   ATP + L-Aspartate <-> 4-Phospho-L-aspartate + ADP  (cytosol)
   Genes: WP_023368708.1

2. L-Aspartate-4-semialdehyde:NADP+ oxidoreductase (phosphorylating), EC 1.2.1.11
   NADPH + H+ + 4-Phospho-L-aspartate -> NADP + Phosphate + L-Aspartate4-semialdehyde  (cytosol)
   Genes: WP_023368707.1

3. L-Homoserine:NAD+ oxidoreductase, EC 1.1.1.3
   L-Homoserine + NAD <-> NADH + H+ + L-Aspartate4-semialdehyde  (cytosol)
   Genes: WP_023366259.1

4. L-Homoserine:NADP+ oxidoreductase, EC 1.1.1.3
   NADP + L-Homoserine <-> NADPH + H+ + L-Aspartate4-semialdehyde  (cytosol)
   Genes: WP_023366259.1

5. ATP:(R)-glycerate 3-phosphotransferase, EC 2.7.1.31
   Glycerate + ATP -> 3-Phosphoglycerate + ADP + H+  (cytosol)
   Genes: WP_036448599.1 or WP_023368248.1

6. 3-Phospho-D-glycerate:NAD+ 2-oxidoreductase, EC 1.1.1.95
   NAD + 3-Phosphoglycerate <-> 3-Phosphonooxypyruvate + NADH + H+  (cytosol)
   Genes: WP_160937622.1 or WP_023370988.1 or WP_023372179.1 or WP_023369842.1

7. 3-Phosphoserine:2-oxoglutarate aminotransferase, EC 2.6.1.52
   2-Oxoglutarate + phosphoserine <-> L-Glutamate + 3-Phosphonooxypyruvate  (cytosol)
   Genes: WP_036445619.1

8. glycine:oxygen oxidoreductase (deaminating), EC 1.4.3.19, 1.4.3.2, 1.4.3.3
   H2O + O2 + Glycine -> NH3 + H2O2 + Glyoxalate  (cytosol)
   Genes: WP_023370223.1 or WP_036394070.1

9. Aminoacetone:oxygen oxidoreductase(deaminating)(flavin-containing), EC 1.4.3.21, 1.4.3.4
   Aminoacetone + H2O + O2 -> 2-Oxopropanal + NH3 + H2O2  (cytosol)
   Genes: WP_023371871.1 or WP_023370333.1 or WP_023365134.1 or WP_042313446.1

10. ATP:L-homoserine O-phosphotransferase, EC 2.7.1.39
   ATP + L-Homoserine -> O-Phospho-L-homoserine + ADP + H+  (cytosol)
   Genes: WP_036392863.1

11. O-phospho-L-homoserine phosphate-lyase (adding water;L-threonine-forming), EC 4.2.3.1, 4.2.99.2
   H2O + O-Phospho-L-homoserine -> Phosphate + L-Threonine  (cytosol)
   Genes: WP_023366257.1

12. L-threonine ammonia-lyase (2-oxobutanoate-forming), EC 4.3.1.19
   L-Threonine -> 2-Oxobutyrate + NH3  (cytosol)
   Genes: WP_160937624.1 or WP_023373565.1

13. O-phospho-L-serine phosphohydrolase, EC 3.1.3.3
   phosphoserine + H2O -> Phosphate + L-Serine  (cytosol)
   Genes: WP_023370457.1 or WP_023365938.1 or WP_023372111.1 or WP_023368586.1 or WP_023368647.1

14. L-serine ammonia-lyase, EC 4.2.1.13, 4.3.1.17, 4.3.1.19
   L-Serine -> NH3 + Pyruvate  (cytosol)
   Genes: WP_160937624.1 or WP_023373565.1

15. 5,10-Methylenetetrahydrofolate:glycine hydroxymethyltransferase, EC 2.1.2.1
   5-10-Methylenetetrahydrofolate + H2O + Glycine <-> Tetrahydrofolate + L-Serine  (cytosol)
   Genes: WP_023366917.1

16. L-serine hydro-lyase [adding 1-C-(indol-3-yl)glycerol 3-phosphate; L-tryptophan and glyceraldehyde-3-phosphate-forming], EC 4.2.1.20
   L-Serine + Indoleglycerol phosphate -> H2O + L-Tryptophan + Glyceraldehyde3-phosphate  (cytosol)
   Genes: WP_023373646.1 and WP_023373648.1

17. L-serine hydro-lyase (adding homocysteine; L-cystathionine-forming), EC 4.2.1.22
   L-Serine + Homocysteine <-> (2R)-2-azaniumyl-4-{[(2R)-2-azaniumyl-2-carboxylatoethyl]sulfanyl}butanoate + H2O  (cytosol)
   Genes: WP_023366949.1

18. S-aminomethyldihydrolipoylprotein:(6S)-tetrahydrofolate aminomethyltransferase (ammonia-forming), EC 2.1.2.10
   Tetrahydrofolate + S-Aminomethyldihydrolipoylprotein -> NH3 + 5-10-Methylenetetrahydrofolate + Dihydrolipolprotein  (cytosol)
   Genes: WP_023364050.1 and WP_023364932.1

19. dihydrolipoylprotein:NAD+ oxidoreductase, EC 1.8.1.4
   Dihydrolipolprotein + NAD <-> Lipoylprotein + NADH + H+  (cytosol)
   Genes: WP_023370367.1

20. glycine:lipoylprotein oxidoreductase (decarboxylating and acceptor-aminomethylating), EC 1.4.4.2
   Glycine + H+ + Lipoylprotein -> S-Aminomethyldihydrolipoylprotein + CO2  (cytosol)
   Genes: WP_023364064.1

21. L-cystathionine cysteine-lyase (deaminating; 2-oxobutanoate-forming), EC 4.4.1.1
   H2O + Cystathionine -> NH3 + L-Cysteine + 2-Oxobutyrate  (cytosol)
   Genes: WP_023366945.1

22. choline dehydrogenase, EC 1.1.1.1
   NAD + Choline <-> Betaine aldehyde + NADH + H+  (cytosol)
   Genes: WP_036445520.1 or WP_023372108.1 or WP_036395940.1 or WP_023364131.1 or WP_036395447.1 or WP_023364221.1 or WP_023369267.1 or WP_023372055.1 or WP_036443893.1